Exchange and demand reactions in an organism or community that the file does not name
Subsystem of BbigeminaBOND (maureencarey/paradigm), a genome-scale metabolic model of an organism or community that the file does not name. It holds 128 reactions.

Boundary reactions, cytosol, both ways: lipid.
Boundary reactions, extracellular space, both ways: Coprogen; Cu+; Copper; L-Cysteine; Dodecanoate (n-C12:0); Iron (Fe3+); Ferrichrome; Hydrogen peroxide; Isethionic acid; Potassium; Sodium; Taurine C2H7NO3S; Tetradecanoate (n-C14:0); Zinc; Acetate; H+; Aerobactin; Citrate; Cold adapted KDO(2)-lipid (A); Fe(III)hydroxamate; Enterochelin; Reduced glutathione; Magnesium; Manganese; Octadecenoate (n-C18:1); Phosphate; Sulfoacetate; KDO(2)-lipid IV(A); 2-Oxoglutarate; H2O; Hexadecanoate (n-C16:0); Hexadecenoate (n-C16:1); Octadecanoate (n-C18:0); D-Ribose; D-Fructose; D-Glucose; Pentanesulfonate; D-Xylose; Calcium; Fumarate; D-Galactose; L-Malate; Fe2+; Taurocholic acid; Formate; D-Mannose; Succinate; Nickel; Cellulose (n=6 repeating units); Mannotetraose; Cellulose (n=4 repeating units); Phosphatidylethanolamine (18:0/18:2(9Z,12Z)); Phosphatidylethanolamine (18:1(11Z)/18:2(9Z,12Z)); Phosphatidylethanolamine (18:1(11Z)/18:3(5Z,9Z,12Z)); Phosphatidylethanolamine (18:1(9Z)/18:1(9Z)); Phosphatidylethanolamine (18:1(9Z)/18:4(5Z,9Z,12Z,15Z)); Phosphatidylglycerophosphate (1-(11Z)-octadecenoyl,2-hexadecanoyl, 18:1(11Z)/16:0); R Acetoin; Methanesulfonate; Decanoate (n-C10:0); Butanesulfonate; Ethanesulfonate; Generic ferrioxamine-Fe-III; 3-hydroxycinnamic acid; Hexanoate (n-C6:0); Core oligosaccharide lipid A; KDO(2)-lipid (A); Octanoate (n-C8:0); Cellobiose; 3-(3-hydroxy-phenyl)propionate; 1-Phosphatidyl-D-myo-inositol (1-(9Z)-octadecenoyl,2-hexadecanoyl, 18:1(9Z)/16:0); Phosphatidylethanolamine (18:0/18:1(9Z)); Phosphatidylethanolamine (18:1(9Z)/18:2(9Z,12Z)); Phosphatidylglycerol (1-(11Z)-octadecenoyl,2-hexadecanoyl, 18:1(11Z)/16:0); Phosphatidylglycerol (1-(9Z)-octadecenoyl,2-hexadecanoyl, 18:1(9Z)/16:0); Phosphatidylglycerophosphate (1-(9Z)-octadecenoyl,2-hexadecanoyl, 18:1(9Z)/16:0); Oxidized glutathione; Tetradecenoate (n-C14:1); D-Allose; Mannobiose (beta-1,4); Phosphatidylethanolamine (18:0/18:3(5Z,9Z,12Z)); Phosphatidylethanolamine (18:0/18:4(5Z,9Z,12Z,15Z)); Phosphatidylethanolamine (18:1(11Z)/18:1(9Z)); Phosphatidylethanolamine (18:1(11Z)/18:4(5Z,9Z,12Z,15Z)); Phosphatidylethanolamine (18:2(9Z,12Z)/18:3(5Z,9Z,12Z)); Chitobiose; Mannotriose (beta-1,4); 1-Phosphatidyl-D-myo-inositol (1-(11Z)-octadecenoyl,2-hexadecanoyl, 18:1(11Z)/16:0); Phosphatidylethanolamine (18:1(9Z)/18:3(5Z,9Z,12Z)); Phosphatidylglycerol (ditetradec-7-enoyl, n-C14:1); Phosphatidylglycerol (dioctadecanoyl, n-C18:0); Phosphatidylglycerophosphate (ditetradecanoyl, n-C14:0); 1,2-ditetradec-7-enoyl-sn-glycerol 3-phosphate; Heptosyl-glucosyl-heptosyl-heptosyl-kdo2-lipidA; Heptosyl-glucosyl-heptosyl-heptosyl-kdo2-lipidA (glucosediamine); Phosphatidylethanolamine (dihexadecanoyl, n-C16:0); Phosphatidylethanolamine (dihexadec-9enoyl, n-C16:1); Phosphatidylglycerol (didodecanoyl, n-C12:0); Phosphatidylglycerol (ditetradecanoyl, n-C14:0); Phosphatidylglycerol (dioctadec-11-enoyl, n-C18:1); Phosphatidylglycerophosphate (dihexadec-9-enoyl, n-C16:1); Phosphatidylglycerophosphate (dioctadecanoyl, n-C18:0); 1,2-didodecanoyl-sn-glycerol 3-phosphate; 1,2-dioctadecanoyl-sn-glycerol 3-phosphate; 1,2-dioctadec-11-enoyl-sn-glycerol 3-phosphate; Phosphatidylethanolamine (didodecanoyl, n-C12:0); Phosphatidylethanolamine (dioctadecanoyl, n-C18:0); Phosphatidylethanolamine (dioctadec-11-enoyl, n-C18:1); 1,2-ditetradecanoyl-sn-glycerol 3-phosphate; 1,2-dihexadecanoyl-sn-glycerol 3-phosphate; Phosphatidylethanolamine (ditetradecanoyl, n-C14:0); Phosphatidylglycerol (dihexadecanoyl, n-C16:0); Phosphatidylglycerophosphate (didodecanoyl, n-C12:0); Phosphatidylglycerophosphate (ditetradec-7-enoyl, n-C14:1); 1,2-dihexadec-9-enoyl-sn-glycerol 3-phosphate; Phosphatidylethanolamine (ditetradec-7-enoyl, n-C14:1); Phosphatidylglycerol (dihexadec-9-enoyl, n-C16:1); Phosphatidylglycerophosphate (dihexadecanoyl, n-C16:0); Phosphatidylglycerophosphate (dioctadec-11-enoyl, n-C18:1); S-Adenosyl-L-methionine; L-Histidine; L-Leucine; Adenosine 3',5'-bisphosphate; L-Valine; L-Threonine; L-Arginine.
Boundary reactions, extracellular, both ways: protein.